Cardiolipin Biosynthesis CL(i-12:0/13:0/19:0/23:0) (SMP0669602)

Organism: Rattus norvegicus
Category: Metabolite Pathway / Metabolic
Propagated by homology from SMP0228002

Description:
Cardiolipin (CL) is an important component of the inner mitochondrial membrane where it constitutes about 20% of the total lipid composition. It is essential for the optimal function of numerous enzymes that are involved in mitochondrial energy metabolism (Wikipedia). Cardiolipin biosynthesis occurs mainly in the mitochondria, but there also exists an alternative synthesis route for CDP-diacylglycerol that takes place in the endoplasmic reticulum. This second route may supplement this pathway. All membrane-localized enzymes are coloured dark green in the image. First, dihydroxyacetone phosphate (or glycerone phosphate) from glycolysis is used by the cytosolic enzyme glycerol-3-phosphate dehydrogenase [NAD(+)] to synthesize sn-glycerol 3-phosphate. Second, the mitochondrial outer membrane enzyme glycerol-3-phosphate acyltransferase esterifies an acyl-group to the sn-1 position of sn-glycerol 3-phosphate to form 1-acyl-sn-glycerol 3-phosphate (lysophosphatidic acid or LPA). Third, the enzyme 1-acyl-sn-glycerol-3-phosphate acyltransferase converts LPA into phosphatidic acid (PA or 1,2-diacyl-sn-glycerol 3-phosphate) by esterifying an acyl-group to the sn-2 position of the glycerol backbone. PA is then transferred to the inner mitochondrial membrane to continue cardiolipin synthesis. Fourth, magnesium-dependent phosphatidate cytidylyltransferase catalyzes the conversion of PA into CDP-diacylglycerol. Fifth, CDP-diacylglycerol--glycerol-3-phosphate 3-phosphatidyltransferase synthesizes phosphatidylglycerophosphate (PGP). Sixth, phosphatidylglycerophosphatase and protein-tyrosine phosphatase dephosphorylates PGP to form phosphatidylglycerol (PG). Last, cardiolipin synthase catalyzes the synthesis of cardiolipin by transferring a phosphatidyl group from a second CDP-diacylglycerol to PG. It requires a divalent metal cation cofactor.

References:
PMID 15057822, PMID 22673903, PMID 15489334, PMID 15632090